Cardiolipin Biosynthesis CL(16:0/18:0/22:5(7Z,10Z,13Z,16Z,19Z)/16:0) (SMP0077338, PW078354)

Organism: Bos taurus
Category: Metabolic

Description:
Cardiolipin (CL) is an important component of the inner mitochondrial membrane where it constitutes about 20% of the total lipid composition. It is essential for the optimal function of numerous enzymes that are involved in mitochondrial energy metabolism. (Wikipedia) Cardiolipin biosynthesis occurs mainly in the mitochondria, but there also exists an alternative synthesis route for CDP-diacylglycerol that takes place in the endoplasmic reticulum. This second route may supplement this pathway. All membrane-localized enzymes are coloured dark green in the image. First, dihydroxyacetone phosphate (or glycerone phosphate) from glycolysis is used by the cytosolic enzyme glycerol-3-phosphate dehydrogenase [NAD(+)] to synthesize sn-glycerol 3-phosphate. Second, the mitochondrial outer membrane enzyme glycerol-3-phosphate acyltransferase esterifies an acyl-group to the sn-1 position of sn-glycerol 3-phosphate to form 1-acyl-sn-glycerol 3-phosphate (lysophosphatidic acid or LPA). Third, the enzyme 1-acyl-sn-glycerol-3-phosphate acyltransferase converts LPA into phosphatidic acid (PA or 1,2-diacyl-sn-glycerol 3-phosphate) by esterifying an acyl-group to the sn-2 position of the glycerol backbone. PA is then transferred to the inner mitochondrial membrane to continue cardiolipin synthesis. Fourth, magnesium-dependent phosphatidate cytidylyltransferase catalyzes the conversion of PA into CDP-diacylglycerol. Fifth, CDP-diacylglycerol--glycerol-3-phosphate 3-phosphatidyltransferase synthesizes phosphatidylglycerophosphate (PGP). Sixth, phosphatidylglycerophosphatase and protein-tyrosine phosphatase dephosphorylates PGP to form phosphatidylglycerol (PG). Last, cardiolipin synthase catalyzes the synthesis of cardiolipin by transferring a phosphatidyl group from a second CDP-diacylglycerol to PG. It requires a divalent metal cation cofactor.

Reactions:
1. NADH + Dihydroxyacetone phosphate + Hydrogen Ion => NAD + Glycerol 3-phosphate; catalysed by Glycerol-3-phosphate dehydrogenase [NAD(+)], cytoplasmic (GPD1)
2. Palmityl-CoA + Glycerol 3-phosphate => Coenzyme A + LPA(16:0/0:0); catalysed by Dihydroxyacetone phosphate acyltransferase (GNPAT)
3. Stearoyl-CoA + LPA(16:0/0:0) => Coenzyme A + PA(16:0/18:0); catalysed by 1-acyl-sn-glycerol-3-phosphate acyltransferase delta (AGPAT4)
4. Transport: PA(16:0/18:0) [Mitochondrial Outer Membrane] => PA(16:0/18:0) [Mitochondrial Inner Membrane]
5. Cytidine triphosphate + PA(16:0/18:0) => CDP-DG(16:0/18:0) + Pyrophosphate; catalysed by Phosphatidate cytidylyltransferase 2 (CDS2); EC 2.7.7.41
6. CDP-DG(16:0/18:0) + Glycerol 3-phosphate => Cytidine monophosphate + PGP(16:0/18:0); catalysed by CDP-diacylglycerol--glycerol-3-phosphate 3-phosphatidyltransferase, mitochondrial (PGS1); EC 2.7.8.5
7. Water + PGP(16:0/18:0) => PG(16:0/18:0) + Phosphate; catalysed by Protein tyrosine phosphatase, mitochondrial 1 (PTPMT1)
8. PG(16:0/18:0) + CDP-DG(22:5(7Z,10Z,13Z,16Z,19Z)/16:0) => Cytidine monophosphate + CL(16:0/18:0/22:5(7Z,10Z,13Z,16Z,19Z)/16:0); catalysed by CRLS1 protein (CRLS1)

Linked pathways:
Glycolysis via Dihydroxyacetone phosphate

Proteins:
Glycerol-3-phosphate dehydrogenase [NAD(+)], cytoplasmic (GPD1, Q5EA88); Phosphatidate cytidylyltransferase 2 (CDS2, A0JNC1); Dihydroxyacetone phosphate acyltransferase (GNPAT, A4IF87); CDP-diacylglycerol--glycerol-3-phosphate 3-phosphatidyltransferase, mitochondrial (PGS1, Q2KJ28); CRLS1 protein (CRLS1, A5PJS7); Protein tyrosine phosphatase, mitochondrial 1 (PTPMT1, Q2NKZ7); 1-acyl-sn-glycerol-3-phosphate acyltransferase delta (AGPAT4, Q5E9R2)

Metabolites:
CDP-DG(16:0/18:0); CDP-DG(22:5(7Z,10Z,13Z,16Z,19Z)/16:0); CL(16:0/18:0/22:5(7Z,10Z,13Z,16Z,19Z)/16:0); Coenzyme A; Cytidine monophosphate; Cytidine triphosphate; Dihydroxyacetone phosphate; Glycerol 3-phosphate; Hydrogen Ion; LPA(16:0/0:0); NAD; NADH; PA(16:0/18:0); PG(16:0/18:0); PGP(16:0/18:0); Palmityl-CoA; Phosphate; Pyrophosphate; Stearoyl-CoA; Water